One subsystem of lane122s000534_megahit (franciscozorrilla/soil_auxo), a genome-scale metabolic model of an organism or community that the file does not name: 19 reactions and 22 genes.
The model file names no subsystems; reactions are grouped by the subsystem or pathway that their identifiers have in BiGG, VMH, KEGG or MetaCyc, so a group may be only a fragment of its pathway.

reaction | equation | compartment | EC | gene rule | PMID
Alcohol dehydrogenase (ethanol, NADP) | Ethanol + NADP+ ⇌ Acetaldehyde + H+ + NADPH | cytosol | 1.1.1.1, 1.1.1.184, 1.1.1.2, 1.1.1.21, 1.1.1.71 | k141_16_flag_0_multi_268_9326_len_143315_122 or k141_27_flag_1_multi_338_6973_len_214565_188 | -
Enolase | D-Glycerate 2-phosphate ⇌ H2O + Phosphoenolpyruvate | cytosol | 4.2.1.11 | k141_13_flag_1_multi_266_9733_len_119859_10 | -
Fructose-bisphosphate aldolase | D-Fructose 1,6-bisphosphate ⇌ Dihydroxyacetone phosphate + Glyceraldehyde 3-phosphate | cytosol | 4.1.2.13 | k141_41_flag_0_multi_295_9721_len_254171_58 | -
Triose-phosphate isomerase | Dihydroxyacetone phosphate ⇌ Glyceraldehyde 3-phosphate | cytosol | 5.3.1.1 | k141_23_flag_1_multi_310_0000_len_322474_227 or k141_4_flag_0_multi_276_9794_len_161138_118 | -
Fructose 6-phosphate aldolase | D-Fructose 6-phosphate ⇌ Dihydroxyacetone + Glyceraldehyde 3-phosphate | cytosol | 4.1.2 | - | -
Glyceraldehyde-3-phosphate dehydrogenase | Glyceraldehyde 3-phosphate + NAD+ + Phosphate ⇌ 3-Phospho-D-glyceroyl phosphate + H+ + NADH | cytosol | 1.2.1.12, 1.2.1.59 | k141_35_flag_0_multi_262_9760_len_131185_14 or k141_4_flag_0_multi_276_9794_len_161138_117 | -
Phosphoglycerate kinase | 3-Phospho-D-glycerate + ATP ⇌ 3-Phospho-D-glyceroyl phosphate + ADP | cytosol | 2.7.2.3 | k141_4_flag_0_multi_276_9794_len_161138_118 | -
Fructose-bisphosphatase | D-Fructose 1,6-bisphosphate + H2O → D-Fructose 6-phosphate + Phosphate | cytosol | 3.1.3.11 | k141_42_flag_0_multi_282_5735_len_390451_202 | -
Glucose-6-phosphate isomerase | D-Glucose 6-phosphate ⇌ D-Fructose 6-phosphate | cytosol | 5.3.1.9 | k141_4_flag_0_multi_276_9794_len_161138_125 | -
Aldose 1-epimerase (glucose) | D-Glucose (glc__bD_c) ⇌ D-Glucose (glc__D_c) | cytosol | - | k141_10_flag_1_multi_296_0000_len_56248_28 | -
GalMr_2 | Alpha D-glucose ⇌ D-Glucose | cytosol | - | - | -
Hexokinase (D-glucose:ATP) | ATP + D-Glucose → ADP + D-Glucose 6-phosphate + H+ | cytosol | 2.7.1.1, 2.7.1.2 | k141_11_flag_0_multi_267_0000_len_105311_2 or k141_39_flag_1_multi_288_0000_len_258057_105 | -
Glycine-cleavage complex | Dihydrolipolprotein H2S2X + NAD+ → H+ + Lipoylprotein S2X + NADH | cytosol | 1.8.1.4 | k141_25_flag_1_multi_313_9178_len_392467_69 | -
L-lactate dehydrogenase | L-Lactate + NAD+ ⇌ H+ + NADH + Pyruvate | cytosol | 1.1.1.27 | k141_23_flag_1_multi_310_0000_len_322474_274 | -
Pyruvate dehydrogenase | CoA + NAD+ + Pyruvate → Acetyl-CoA + CO2 + NADH | cytosol | 1.2.1.51, 1.2.4.1, 1.8.1.4, 2.3.1.12 | k141_25_flag_1_multi_313_9178_len_392467_90 or (k141_22_flag_1_multi_268_0000_len_317126_267 and k141_27_flag_1_multi_338_6973_len_214565_126) | -
Phosphoenolpyruvate carboxykinase (GTP) | GTP + Oxaloacetate → CO2 + GDP + Phosphoenolpyruvate | cytosol | 4.1.1.32 | k141_10_flag_1_multi_296_0000_len_56248_32 | -
Phosphoglycerate mutase | D-Glycerate 2-phosphate ⇌ 3-Phospho-D-glycerate | cytosol | 5.4.2.1, 5.4.2.11, 5.4.2.12 | k141_10_flag_1_multi_296_0000_len_56248_4 | -
1,4-alpha-glucan branching enzyme (glycogen -> bglycogen) | Glycogen C6H10O5 → Branching glycogen | cytosol | 2.4.1.18 | k141_42_flag_0_multi_282_5735_len_390451_11 | -
Glycogen debranching enzyme (bglycogen -> glycogen) | Branching glycogen → Glycogen C6H10O5 | cytosol | 2.4.1.18 | k141_42_flag_0_multi_282_5735_len_390451_5 | -

Genes: k141_16_flag_0_multi_268_9326_len_143315_122, k141_27_flag_1_multi_338_6973_len_214565_188, k141_13_flag_1_multi_266_9733_len_119859_10, k141_41_flag_0_multi_295_9721_len_254171_58, k141_42_flag_0_multi_282_5735_len_390451_202, k141_10_flag_1_multi_296_0000_len_56248_28, k141_35_flag_0_multi_262_9760_len_131185_14, k141_4_flag_0_multi_276_9794_len_161138_117, k141_25_flag_1_multi_313_9178_len_392467_69, k141_42_flag_0_multi_282_5735_len_390451_11, k141_42_flag_0_multi_282_5735_len_390451_5, k141_11_flag_0_multi_267_0000_len_105311_2, k141_39_flag_1_multi_288_0000_len_258057_105, k141_23_flag_1_multi_310_0000_len_322474_274, k141_25_flag_1_multi_313_9178_len_392467_90, k141_22_flag_1_multi_268_0000_len_317126_267, k141_27_flag_1_multi_338_6973_len_214565_126, k141_10_flag_1_multi_296_0000_len_56248_32, k141_4_flag_0_multi_276_9794_len_161138_125, k141_4_flag_0_multi_276_9794_len_161138_118, k141_10_flag_1_multi_296_0000_len_56248_4, k141_23_flag_1_multi_310_0000_len_322474_227

Subsystem: Glycolysis / Gluconeogenesis